One subsystem of 1633135.0 (lanl/friendlyNets), a genome-scale metabolic model of Desulfosporosinus cupriresistens: 5 reactions and 8 genes.
The model file names no subsystems; reactions are grouped by the subsystem or pathway that their identifiers have in BiGG, VMH, KEGG or MetaCyc, so a group may be only a fragment of its pathway.

1. UDPglucose 4-epimerase, EC 5.1.3.2
   UDP-glucose ⇌ UDP-galactose  (cytosol)
   Genes: WP_068964906.1 or WP_068966299.1 or WP_068965362.1

2. UDP-D-galactopyranose furanomutase, EC 5.4.99.9
   UDP-galactose ⇌ UDP-D-galacto-1,4-furanose  (cytosol)
   Genes: WP_068963732.1

3. Galactitol-1-phosphate:NAD oxidoreductase, EC 1.1.1.-, 1.1.1.251
   Galactitol 1-phosphate + NAD ⇌ NADH + H+ + D-Tagatose 6-phosphate  (cytosol)
   Genes: WP_083236811.1

4. ATP:D-tagatose-6-phosphate 1-phosphotransferase, EC 2.7.1.11, 2.7.1.144, 2.7.1.56
   D-Tagatose 6-phosphate + ATP → D-Tagatose 1,6-biphosphate + ADP + H+  (cytosol)
   Genes: WP_068964652.1 or WP_068963010.1

5. N-Acetyl-D-galactosamine 6-phosphate amidohydrolase, EC 3.5.1.25
   N-Acetyl-D-galactosamine 6-phosphate + H2O ⇌ D-Galactosamine 6-phosphate + Acetate  (cytosol)
   Genes: WP_083236800.1

Genes: WP_068964652.1, WP_068963010.1, WP_068964906.1, WP_068966299.1, WP_068965362.1, WP_068963732.1, WP_083236811.1, WP_083236800.1

Subsystem: Galactose metabolism